Urea cycle in Collinsella ihuae GD8
Subsystem of AGORA2 Collinsella ihuae GD8, a genome-scale metabolic model of Collinsella ihuae GD8, version 2.01. It holds 5 reactions and 7 genes.

1. N-acetylglutamate synthase (ACGS), EC 2.3.1.1
   Acetyl-CoA + L-glutamate => N-acetyl-L-glutamate(2-) + CoA + H+  (cytosol)
   Genes: BN3789_RS03295 or (BN3789_RS12955 or BN3789_RS01020 or BN3789_RS11280)

2. Acetylornithine deacetylase, reversible (ACODAr), EC 3.5.1.14, 3.5.1.16
   N(2)-acetyl-L-ornithine + H2O <=> Acetate + Ornithine  (cytosol)
   Genes: BN3789_RS09485

3. ornithine carbamoyltransferase (OCBT), EC 2.1.3.3
   Carbamoyl phosphate + Ornithine <=> L-citrulline + H+ + phosphate  (cytosol)
   Genes: BN3789_RS08775

4. N-acetyl-g-glutamyl-phosphate reductase (AGPR), EC 1.2.1.38
   2-acetamido-5-oxopentanoate + NADP+ + phosphate <=> N-acetyl-L-gamma-glutamyl phosphate(3-) + H+ + NADPH  (cytosol)
   Genes: BN3789_RS03300

5. L-Glutamate 5-Semialdehyde Dehydratase (Spontaneous) (G5SADs)
   L-Glutamate 5-semialdehyde => 1-Pyrroline-5-carboxylate + H2O + H+  (cytosol)